One subsystem of P2_A11 (Mvgnu/glyclact), a genome-scale metabolic model of an organism or community that the file does not name: 14 reactions and 1 gene.
The model file names no subsystems; reactions are grouped by the subsystem or pathway that their identifiers have in BiGG, VMH, KEGG or MetaCyc, so a group may be only a fragment of its pathway.

- 5-Amino-2-oxopentanoate ⇌ 1-Pyrroline-2-carboxylate + H2O + H+ in the cytosol. 1 Pyrroline 2 carboxylate cyclation, spontaneous (no gene).
- L alaninylhistidine + H2O → L-Alanine + L-Histidine in the cytosol. Aminopeptidase  Ala His, encoded by BBACCPMK_01185.
- L alaninylleucine + H2O → L-Alanine + L-Leucine in the cytosol. Aminopeptidase  Ala Leu, encoded by BBACCPMK_01185.
- H2O + Leucylleucine ⇌ 2 L-Leucine in the cytosol. Hydrolysis of Leucylleucine in the small intestine for cellular uptake (EC 3.4.13), encoded by BBACCPMK_01185. MetaNetX MNXR101050.
- L alaninylthreonine + H2O → L-Alanine + L-Threonine in the cytosol. Aminopeptidase  Ala Thr, encoded by BBACCPMK_01185.
- L alaninyltryptophan + H2O → L-Alanine + L-Tryptophan in the cytosol. Aminopeptidase  Ala Trp, encoded by BBACCPMK_01185.
- L glycinylglutamine + H2O → L-Glutamine + Glycine in the cytosol. Aminopeptidase  Gly Gln, encoded by BBACCPMK_01185.
- L glycinylglutamate + H2O → L-Glutamate + Glycine in the cytosol. Aminopeptidase  Gly Glu, encoded by BBACCPMK_01185.
- L Glycinylmethionine + H2O → Glycine + L-Methionine in the cytosol. Aminopeptidase  Gly Met, encoded by BBACCPMK_01185.
- L glycinylserine + H2O → Glycine + L-Serine in the cytosol. Aminopeptidase  Gly Ser, encoded by BBACCPMK_01185.
- H2O + L histidinylglycine → Glycine + L-Histidine in the cytosol. Aminopeptidase  His Gly, encoded by BBACCPMK_01185.
- H2O + L histidinylhistidine → 2 L-Histidine in the cytosol. Aminopeptidase  His His, encoded by BBACCPMK_01185.
- Glycylglycine + H2O → 2 Glycine in the cytosol. Hydrolysis of glycylycine for uptake, encoded by BBACCPMK_01185. MetaNetX MNXR100345.
- Glycylphenylalanine + H2O → Glycine + L-Phenylalanine in the cytosol. Hydrolysis of glycylphenylalanine (EC 3.4.11.2), encoded by BBACCPMK_01185. MetaNetX MNXR143145.

Subsystem: Alternate Carbon and Nitrogen source, Dipeptide Metabolism